Glycine, serine, alanine, and threonine metabolism in Enterococcus faecium EnGen0312
Subsystem of AGORA2 Enterococcus faecium EnGen0312, a genome-scale metabolic model of Enterococcus faecium EnGen0312, version 2.01. It holds 10 reactions and 19 genes.

1. aspartate-semialdehyde dehydrogenase, EC 1.2.1.11
   L-Aspartate 4-semialdehyde + NADP+ + phosphate <-> 4-Phospho-L-aspartate + H+ + NADPH  (cytosol)
   Genes: 1158652.3.2406_2.peg

2. aspartate kinase, EC 2.7.2.4
   L-aspartate + ATP <-> 4-Phospho-L-aspartate + ADP  (cytosol)
   Genes: 1158652.3.2405.peg

3. choline dehydrogenase, EC 1.1.1.-, 1.1.1.1
   Choline + NAD+ -> betaine aldehyde + H+ + NADH  (cytosol)
   Genes: UKQ_RS09215 or WP_002303106.1 or UKQ_RS15855 or E6A31_RS07065 or E6A31_RS00955 or WP_002287572.1 or E6A31_RS02965 or E6A31_RS13330

4. L-Serine hydro-lyase (adding homocysteine)
   Hydrogen sulfide + L-serine -> L-cysteine + H2O  (cytosol)
   Genes: UKQ_RS08815

5. glycine cleavage complex, EC 2.1.2.10
   S-Aminomethyldihydrolipoylprotein + 5,6,7,8-Tetrahydrofolate -> Dihydrolipolprotein + 5,10-Methylenetetrahydrofolate + Ammonium  (cytosol)
   Genes: (unknown gene and UKQ_RS08360) or (UKQ_RS18290 or WP_002288010.1)

6. glycine-cleavage complex, EC 1.8.1.4
   Dihydrolipolprotein + NAD+ -> H+ + Lipoylprotein + NADH  (cytosol)
   Genes: (UKQ_RS08360 and unknown genes and UKQ_RS08360)

7. Glycine Hydroxymethyltransferase, Reversible, EC 2.1.2.1
   L-serine + 5,6,7,8-Tetrahydrofolate <-> Glycine + H2O + 5,10-Methylenetetrahydrofolate  (cytosol)
   Genes: 1158652.3.2504.peg

8. glycine C-acetyltransferase, EC 2.3.1.29
   Acetyl-CoA + Glycine <-> L-2-amino-3-oxobutanoic acid + CoA  (cytosol)
   Genes: 1158652.3.1259_4.peg

9. 3-Phospho-D-glycerateNAD+ 2-oxidoreductase, EC 1.1.1.95
   3-Phospho-D-glycerate + NAD+ <-> 3-phosphonatooxypyruvate(3-) + H+ + NADH  (cytosol)
   Genes: 1158652.3.1975.peg or 1158652.3.2547.peg

10. L-threonine dehydrogenase, EC 1.1.1.103
   NAD+ + L-threonine -> L-2-amino-3-oxobutanoic acid + H+ + NADH  (cytosol)
   Genes: 1158652.3.1258.peg